1403338.3 (emmamglass/PATHGENN): Starch and sucrose metabolism
Organism: Porphyromonas gingivalis A7A1-28
4 reactions and 5 genes.
The model file names no subsystems; reactions are grouped by the subsystem or pathway that their identifiers have in BiGG, VMH, KEGG or MetaCyc, so a group may be only a fragment of its pathway.
Gene identifiers with a prefix, such as pgi:PG_0699, appear to be sequence matches in KEGG and can belong to other species.

- Glucose-1-phosphate + Amylose <-> Starch + Phosphate in the cytosol. 1,4-alpha-D-Glucan:orthophosphate alpha-D-glucosyltransferase (EC 2.4.1.1), encoded by pgi:PG_0699 or ada:A5CPEGH6_13300 or pgt:PGTDC60_1884.
- beta-D-Glucose 1-phosphate <-> beta-D-Glucose 6-phosphate in the cytosol. beta-D-Glucose 1-phosphate 1,6-phosphomutase (EC 5.4.2.6), encoded by pgi:PG_0349.
- Maltose + H2O <-> 2 ALPHA-D-GLUCOSE in the cytosol. maltose glucohydrolase (EC 3.2.1.20), encoded by bvs:BARVI_12955.
- H2O + Sucrose <-> FRUCTOSE + ALPHA-D-GLUCOSE in the cytosol. R06088 (EC 3.2.1.20, 3.2.1.26, 3.2.1.48), encoded by bvs:BARVI_12955.

Genes: pgi:PG_0699, ada:A5CPEGH6_13300, pgt:PGTDC60_1884, pgi:PG_0349, bvs:BARVI_12955